SRR9274800.asm1 (Gibbons-Lab/2021_microbiome_course_data): Pentose and glucuronate interconversions
Organism: an organism or community that the file does not name
3 reactions and 2 genes.
The model file names no subsystems; reactions are grouped by the subsystem or pathway that their identifiers have in BiGG, VMH, KEGG or MetaCyc, so a group may be only a fragment of its pathway.

1. Alpha-N-arabinofuranosidase
   Alpha-L-Arabinan (3 subunits) + 2 H2O => 3 L-Arabinose  (extracellular space)
   Genes: k141_2_17

2. Arabinose reductase, EC 1.1.1.2, 1.1.1.21
   L-Arabinose + H+ + NADPH => L Arabinitol + NADP+  (cytosol)
   Genes: k141_13_1

3. D-ribulokinase (D-ribulose), EC 2.7.1.16, 2.7.1.47
   ATP + D-Ribulose => ADP + H+ + D-Ribulose 5-phosphate  (cytosol)

Genes: k141_2_17, k141_13_1